purine deoxyribonucleosides degradation I in an organism or community that the file does not name
Subsystem of 376_genome (pavan-kumar-s/community_modelling), a genome-scale metabolic model of an organism or community that the file does not name. It holds 13 reactions and 2 genes.

- H+ + H2O + Adenosine -> NH3 + Inosine in the cytosol. Adenosine aminohydrolase (EC 3.5.4.4), encoded by NODE_2_707954_707145.
- Phosphate + Inosine <-> Ribose 1-phosphate + HYXN in the cytosol. inosine:phosphate alpha-D-ribosyltransferase (EC 2.4.2.1), encoded by NODE_9_164761_164033.
- Phosphate + Deoxyinosine <-> HYXN + deoxyribose-1-phosphate in the cytosol. Deoxyinosine:orthophosphate ribosyltransferase (EC 2.4.2.1), encoded by NODE_9_164761_164033.
- Phosphate + Deoxyguanosine <-> Guanine + deoxyribose-1-phosphate in the cytosol. Deoxyguanosine:orthophosphate ribosyltransferase (EC 2.4.2.1), encoded by NODE_9_164761_164033.
- Phosphate + Guanosine <-> Ribose 1-phosphate + Guanine in the cytosol. guanosine:phosphate alpha-D-ribosyltransferase (EC 2.4.2.1), encoded by NODE_9_164761_164033.
- Phosphate + Adenosine <-> Adenine + Ribose 1-phosphate in the cytosol. Adenosine:phosphate alpha-D-ribosyltransferase (EC 2.4.2.1), encoded by NODE_9_164761_164033.
- Phosphate + Deoxyadenosine <-> Adenine + deoxyribose-1-phosphate in the cytosol. Deoxyadenosine:orthophosphate ribosyltransferase (EC 2.4.2.1), encoded by NODE_9_164761_164033.
- Phosphate + Deoxyuridine <-> Uracil + deoxyribose-1-phosphate in the cytosol. deoxyuridine:orthophosphate 2-deoxy-D-ribosyltransferase (EC 2.4.2.1), encoded by NODE_9_164761_164033.
- Phosphate + Nebularine <-> Ribose 1-phosphate + Purine in the cytosol. purine-nucleoside:phosphate ribosyltransferase (EC 2.4.2.1), encoded by NODE_9_164761_164033.
- Phosphate + N-Ribosylnicotinamide -> H+ + Ribose 1-phosphate + Nicotinamide in the cytosol. N-Ribosylnicotinamide:orthophosphate ribosyltransferase (EC 2.4.2.1), encoded by NODE_9_164761_164033.
- Phosphate + Nicotinate D-ribonucleoside -> H+ + Ribose 1-phosphate + Niacin in the cytosol. Nicotinate D-ribonucleoside:orthophosphate ribosyltransferase (EC 2.4.2.1), encoded by NODE_9_164761_164033.
- Phosphate + Xanthosine -> Ribose 1-phosphate + XAN in the cytosol. Xanthosine:orthophosphate ribosyltransferase (EC 2.4.2.1), encoded by NODE_9_164761_164033.
- H+ + H2O + Deoxyadenosine -> NH3 + Deoxyinosine in the cytosol. Deoxyadenosine aminohydrolase (EC 3.5.4.4), encoded by NODE_2_707954_707145.